One subsystem of Path2Models BMID000000142708, a genome-scale metabolic model of Oligotropha carboxidovorans (strain ATCC 49405 / DSM 1227 / OM5): 43 reactions and 63 genes.
The model assigns no subsystems; reactions are grouped by the KEGG pathway of their KEGG reaction, so a group may be only a fragment of its pathway. Arrows are two-way because the pipeline did not curate directions.

1. Acetyl-CoA:acetyl-CoA C-acetyltransferase, EC 2.3.1.16, 2.3.1.9
   CoA + acetoacetyl-CoA(4-) ⇌ 2 acetyl-CoA(4-)  (intracellular)
   Genes: OCA5_c04030 or OCA5_c06900 or OCA5_c27460 or OCA5_c29670

2. acetyl-CoA:enzyme N6-(dihydrolipoyl)lysine S-acetyltransferase, EC 2.3.1.12
   dihydrolipoylprotein + acetyl-CoA(4-) ⇌ CoA + [Dihydrolipoyllysine-residue acetyltransferase] S-acetyldihydrolipoyllysine  (intracellular)
   Genes: OCA5_c17490 or OCA5_c10070 or OCA5_c17470 or OCA5_c17480 or OCA5_c17520 or OCA5_c33590

3. R03270, EC 1.2.4.1
   H(+) + [Dihydrolipoyllysine-residue acetyltransferase] S-acetyldihydrolipoyllysine + Thiamine diphosphate ⇌ 2-Hydroxyethyl-ThPP + Enzyme N6-(lipoyl)lysine  (intracellular)
   Genes: OCA5_c10070 or OCA5_c17470 or OCA5_c17480 or OCA5_c17490 or OCA5_c17520 or OCA5_c33590

4. pyruvate:thiamin diphosphate acetaldehydetransferase (decarboxylating), EC 1.2.4.1, 2.2.1.6, 4.1.1.1
   H(+) + H(+) + pyruvate + Thiamine diphosphate ⇌ CO(2) + 2-Hydroxyethyl-ThPP  (intracellular)
   Genes: OCA5_c10070 or OCA5_c17470 or OCA5_c17480 or OCA5_c26830 or OCA5_c26840 or OCA5_c17490 or OCA5_c17520 or OCA5_c33590 or MetaCyc_GJPZ_1747_MONOMER or MetaCyc_GJPZ_1748_MONOMER

5. ATP:oxaloacetate carboxy-lyase (transphosphorylating;phosphoenolpyruvate-forming), EC 4.1.1.49
   CO(2) + ADP + phosphoenolpyruvate ⇌ ATP + oxaloacetate  (intracellular)
   Genes: OCA5_c05700 or OCA5_c26610 or MetaCyc_GJPZ_570_MONOMER

6. (S)-malate:NAD+ oxidoreductase, EC 1.1.1.299, 1.1.1.37, 1.1.1.38
   H(+) + NADH(2-) + oxaloacetate ⇌ NAD(+) + (S)-malate  (intracellular)
   Genes: OCA5_c33630 or MetaCyc_GJPZ_3361_MONOMER

7. (S)-malate hydro-lyase (fumarate-forming), EC 4.2.1.2
   H2O + fumarate(2-) ⇌ (S)-malate  (intracellular)
   Genes: OCA5_c25700 or OCA5_c26980 or MetaCyc_GJPZ_2570_MONOMER or MetaCyc_GJPZ_2698_MONOMER

8. (S)-Malate:NADP+ oxidoreductase(oxaloacetate-decarboxylating), EC 1.1.1.38, 1.1.1.39, 1.1.1.40, 4.1.1.3
   CO(2) + pyruvate + NADPH ⇌ NADP(+) + (S)-malate  (intracellular)
   Genes: OCA5_c17060 or MetaCyc_GJPZ_589_MONOMER

9. acetyl-CoA:glyoxylate C-acetyltransferase (thioester-hydrolysing, carboxymethyl-forming), EC 2.3.3.9, 4.1.3.2
   H2O + acetyl-CoA(4-) + glyoxylate ⇌ H(+) + CoA + (S)-malate  (intracellular)
   Genes: OCA5_c07290 or MetaCyc_GJPZ_729_MONOMER

10. (S)-malate:NAD+ oxidoreductase (decarboxylating), EC 1.1.1.38, 1.1.1.39, 1.1.1.40, 4.1.1.3
   NAD(+) + (S)-malate ⇌ NADH(2-) + CO(2) + pyruvate  (intracellular)
   Genes: OCA5_c17060 or MetaCyc_GJPZ_589_MONOMER

11. phosphate:oxaloacetate carboxy-lyase (adding phosphate;phosphoenolpyruvate-forming), EC 4.1.1.31
   H(+) + oxaloacetate + phosphate ⇌ CO(2) + H2O + phosphoenolpyruvate  (intracellular)
   Genes: OCA5_c26610 or OCA5_c05700

12. pyruvate:ferredoxin 2-oxidoreductase (CoA-acetylating), EC 1.2.7.-, 1.2.7.1
   H(+) + CO(2) + reduced ferredoxin + acetyl-CoA(4-) ⇌ CoA + oxidized ferredoxin + pyruvate  (intracellular)
   Genes: OCA5_c10070 or OCA5_c17470 or OCA5_c17480 or OCA5_c17490 or OCA5_c17520 or OCA5_c33590

13. ATP:pyruvate 2-O-phosphotransferase, EC 2.7.1.40
   pyruvate + ATP ⇌ H(+) + ADP + phosphoenolpyruvate  (intracellular)
   Genes: OCA5_c15030 or OCA5_c28810 or OCA5_c16950 or MetaCyc_GJPZ_1503_MONOMER or MetaCyc_GJPZ_2880_MONOMER

14. ATP:pyruvate,phosphate phosphotransferase, EC 2.7.9.1
   pyruvate + ATP + phosphate ⇌ H(+) + diphosphate(3-) + AMP + phosphoenolpyruvate  (intracellular)
   Genes: OCA5_c11380 or MetaCyc_GJPZ_1138_MONOMER

15. NTP:pyruvate O2-phosphotransferase, EC 2.7.1.40
   pyruvate + ribonucleoside triphosphate ⇌ ribonucleoside diphosphate + phosphoenolpyruvate  (intracellular)
   Genes: OCA5_c15030 or OCA5_c28810

16. GTP:oxaloacetate carboxy-lyase (adding GTP;phosphoenolpyruvate-forming), EC 4.1.1.32
   H(+) + oxaloacetate + GTP ⇌ CO(2) + GDP(2-) + phosphoenolpyruvate  (intracellular)
   Genes: OCA5_c05700 or OCA5_c26610

17. ITP:oxaloacetate carboxy-lyase (adding ITP; phosphoenolpyruvate-forming), EC 4.1.1.32, 4.1.1.49
   H(+) + CO(2) + phosphoenolpyruvate + IDP ⇌ ITP(3-) + oxaloacetate  (intracellular)
   Genes: OCA5_c05700 or OCA5_c26610

18. (S)-Lactate:oxaloacetate oxidoreductase, EC 1.1.99.7
   pyruvate + (S)-malate ⇌ (S)-lactate + oxaloacetate  (intracellular)
   Genes: OCA5_c09420

19. (S)-Lactate:ferricytochrome-c 2-oxidoreductase, EC 1.1.2.3
   2 H(+) + pyruvate + 2 ferrocytochrome c ⇌ (S)-lactate + 2 ferricytochrome c  (intracellular)
   Genes: OCA5_c09420

20. (S)-Lactate:NAD+ oxidoreductase, EC 1.1.1.27
   H(+) + NADH(2-) + pyruvate ⇌ (S)-lactate + NAD(+)  (intracellular)
   Genes: OCA5_c09420 or MetaCyc_GJPZ_589_MONOMER

21. (S)-lactaldehyde:NAD+ oxidoreductase, EC 1.2.1.-, 1.2.1.21, 1.2.1.22
   H2O + (S)-lactaldehyde + NAD(+) ⇌ 2 H(+) + NADH(2-) + (S)-lactate  (intracellular)
   Genes: MetaCyc_GJPZ_2964_MONOMER

22. enzyme N6-(dihydrolipoyl)lysine:NAD+ oxidoreductase, EC 1.8.1.4
   H(+) + NADH(2-) + Enzyme N6-(lipoyl)lysine ⇌ dihydrolipoylprotein + NAD(+)  (intracellular)
   Genes: OCA5_c17520 or OCA5_c33590 or OCA5_c33610 or OCA5_c33620 or OCA5_c10070 or OCA5_c17470 or OCA5_c17480 or OCA5_c17490

23. (R)-Lactate:NAD+ oxidoreductase, EC 1.1.1.28
   H(+) + NADH(2-) + pyruvate ⇌ (R)-lactate + NAD(+)  (intracellular)
   Genes: MetaCyc_GJPZ_949_MONOMER

24. (R)-S-Lactoylglutathione hydrolase, EC 3.1.2.6
   H(+) + (R)-lactate + glutathione ⇌ (R)-S-lactoylglutathionate(1-) + H2O  (intracellular)
   Genes: OCA5_c04080 or MetaCyc_GJPZ_408_MONOMER

25. (R)-S-Lactoylglutathione methylglyoxal-lyase (isomerizing), EC 4.4.1.5
   methylglyoxal + glutathione ⇌ (R)-S-lactoylglutathionate(1-)  (intracellular)
   Genes: OCA5_c19960

26. (R)-Lactaldehyde:NAD+ 2-oxidoreductase, EC 1.2.1.21, 1.2.1.23
   H2O + NAD(+) + (R)-lactaldehyde ⇌ 2 H(+) + NADH(2-) + (R)-lactate  (intracellular)

27. acetaldehyde:NAD+ oxidoreductase (CoA-acetylating), EC 1.2.1.10
   H(+) + NADH(2-) + acetyl-CoA(4-) ⇌ CoA + acetaldehyde + NAD(+)  (intracellular)

28. Acetaldehyde:NAD+ oxidoreductase, EC 1.17.1.4, 1.2.1.18, 1.2.1.19, 1.2.1.21, 1.2.1.22, 1.2.1.24, 1.2.1.28, 1.2.1.3, 1.2.1.31, 1.2.1.32, 1.2.1.36, 1.2.1.39, 1.2.1.41, 1.2.1.46, 1.2.1.47, 1.2.1.48, 1.2.1.5, 1.2.1.69, 1.2.1.8, 1.5.1.12
   H2O + acetaldehyde + NAD(+) ⇌ 2 H(+) + NADH(2-) + acetate  (intracellular)

29. ATP:acetate phosphotransferase, EC 2.7.2.1, 2.7.2.15
   acetyl phosphate(2-) + ADP ⇌ acetate + ATP  (intracellular)
   Genes: OCA5_c30850 or MetaCyc_GJPZ_3083_MONOMER

30. ATP:acetate adenylyltransferase, EC 6.2.1.1
   H(+) + acetate + ATP ⇌ diphosphate(3-) + acetyl AMP  (intracellular)
   Genes: OCA5_c01950

31. acetyl adenylate:CoA acetyltransferase, EC 6.2.1.1
   H(+) + AMP + acetyl-CoA(4-) ⇌ CoA + acetyl AMP  (intracellular)
   Genes: OCA5_c01950

32. diphosphate:acetate phosphotransferase, EC 2.7.2.12
   acetyl phosphate(2-) + phosphate ⇌ diphosphate(3-) + acetate  (intracellular)
   Genes: OCA5_c30850

33. Acetyl phosphate phosphohydrolase, EC 3.6.1.7
   H2O + acetyl phosphate(2-) ⇌ H(+) + acetate + phosphate  (intracellular)
   Genes: OCA5_c22700

34. Acetate:CoA ligase (ADP-forming), EC 6.2.1.13
   CoA + acetate + ATP ⇌ acetyl-CoA(4-) + ADP + phosphate  (intracellular)
   Genes: OCA5_c01950

35. acetyl-CoA:3-methyl-2-oxobutanoate C-acetyltransferase (thioester-hydrolysing, carboxymethyl-forming), EC 2.3.3.13, 4.1.3.12
   H2O + acetyl-CoA(4-) + 3-methyl-2-oxobutanoate ⇌ H(+) + CoA + (2S)-2-isopropylmalate(2-)  (intracellular)
   Genes: OCA5_c15420 or OCA5_c26790 or MetaCyc_GJPZ_1542_MONOMER or MetaCyc_GJPZ_2679_MONOMER

36. acetyl-CoA:phosphate acetyltransferase, EC 2.3.1.8
   CoA + acetyl phosphate(2-) ⇌ acetyl-CoA(4-) + phosphate  (intracellular)
   Genes: OCA5_c13270 or OCA5_c30860 or MetaCyc_GJPZ_1327_MONOMER or MetaCyc_GJPZ_3084_MONOMER

37. Acetyl-CoA:carbon-dioxide ligase (ADP-forming), EC 6.4.1.2
   H(+) + malonyl-CoA(5-) + ADP + phosphate ⇌ acetyl-CoA(4-) + ATP + bicarbonate  (intracellular)
   Genes: OCA5_c00550 or OCA5_c04300 or OCA5_c20440 or OCA5_c20450

38. Pyruvate:carbon-dioxide ligase (ADP-forming), EC 6.4.1.1
   pyruvate + ATP + bicarbonate ⇌ H(+) + oxaloacetate + ADP + phosphate  (intracellular)
   Genes: MetaCyc_GJPZ_2045_MONOMER

39. (S)-malate:NADP+ oxidoreductase, EC 1.1.1.299, 1.1.1.82
   H(+) + oxaloacetate + NADPH ⇌ NADP(+) + (S)-malate  (intracellular)
   Genes: OCA5_c33630 or MetaCyc_GJPZ_589_MONOMER

40. Acetyl-CoA:formate C-acetyltransferase, EC 1.97.1.4, 2.3.1.54
   CoA + pyruvate ⇌ acetyl-CoA(4-) + formate  (intracellular)
   Genes: OCA5_c10070 or OCA5_c17470 or OCA5_c17480 or OCA5_c17490 or OCA5_c17520 or OCA5_c33590

41. acetyl-CoA:2-oxoglutarate C-acetyltransferase (thioester-hydrolysing, carboxymethyl forming), EC 2.3.3.14, 4.1.3.21
   H2O + 2-oxoglutarate + acetyl-CoA(4-) ⇌ H(+) + (2R)-homocitrate + CoA  (intracellular)
   Genes: MetaCyc_GJPZ_1542_MONOMER

42. ATP:pyruvate,water phosphotransferase, EC 2.7.9.2
   H2O + pyruvate + ATP ⇌ 2 H(+) + AMP + phosphoenolpyruvate + phosphate  (intracellular)
   Genes: OCA5_c15030 or OCA5_c28810

43. Succinate:ubiquinone oxidoreductase, EC 1.3.5.1
   succinate(2-) + Ubiquinone ⇌ Ubiquinol + fumarate(2-)  (intracellular)
   Genes: OCA5_c02300 or OCA5_c02310 or OCA5_c02320 or OCA5_c02330

Genes: OCA5_c10070, OCA5_c17470, OCA5_c17480, OCA5_c26830, OCA5_c26840, OCA5_c17490, OCA5_c17520, OCA5_c33590, MetaCyc_GJPZ_1747_MONOMER, MetaCyc_GJPZ_1748_MONOMER, OCA5_c15030, OCA5_c28810, OCA5_c16950, MetaCyc_GJPZ_1503_MONOMER, MetaCyc_GJPZ_2880_MONOMER, OCA5_c33610, OCA5_c33620, OCA5_c05700, OCA5_c26610, MetaCyc_GJPZ_570_MONOMER, OCA5_c25700, OCA5_c26980, MetaCyc_GJPZ_2570_MONOMER, MetaCyc_GJPZ_2698_MONOMER, OCA5_c33630, MetaCyc_GJPZ_3361_MONOMER, OCA5_c04030, OCA5_c06900, OCA5_c27460, OCA5_c29670, OCA5_c15420, OCA5_c26790, MetaCyc_GJPZ_1542_MONOMER, MetaCyc_GJPZ_2679_MONOMER, OCA5_c13270, OCA5_c30860, MetaCyc_GJPZ_1327_MONOMER, MetaCyc_GJPZ_3084_MONOMER, OCA5_c30850, MetaCyc_GJPZ_3083_MONOMER, OCA5_c11380, MetaCyc_GJPZ_1138_MONOMER, OCA5_c19960, OCA5_c04080, MetaCyc_GJPZ_408_MONOMER, OCA5_c17060, MetaCyc_GJPZ_589_MONOMER, OCA5_c07290, MetaCyc_GJPZ_729_MONOMER, OCA5_c09420, OCA5_c01950, OCA5_c00550, OCA5_c04300, OCA5_c20440, OCA5_c20450, OCA5_c22700, OCA5_c02300, OCA5_c02310, OCA5_c02320, OCA5_c02330, MetaCyc_GJPZ_949_MONOMER, MetaCyc_GJPZ_2964_MONOMER, MetaCyc_GJPZ_2045_MONOMER

Subsystem: Pyruvate metabolism